Organism: Homo sapiens
Category: Metabolic

Description:
A triglyceride (TG, triacylglycerol, TAG, or triacylglyceride) is an ester derived from glycerol and three fatty acids. Triglycerides are the main constituents of body fat in humans and other animals, as well as vegetable fat. They are also present in the blood to enable the bidirectional transference of adipose fat and blood glucose from the liver, and are a major component of human skin oils. (Wikipedia) De novo biosynthesis of triglycerides is also known as the phosphatidic acid pathway, and it is mainly associated with the liver and adipose tissue. All membrane-localized enzymes are coloured dark green in the image. First, dihydroxyacetone phosphate (or glycerone phosphate) from glycolysis is used by the cytosolic enzyme glycerol-3-phosphate dehydrogenase [NAD(+)] to synthesize sn-glycerol 3-phosphate. Second, the mitochondrial outer membrane enzyme glycerol-3-phosphate acyltransferase esterifies an acyl-group to the sn-1 position of sn-glycerol 3-phosphate to form 1-acyl-sn-glycerol 3-phosphate (lysophosphatidic acid or LPA). The next three steps are localized to the endoplasmic reticulum membrane. The enzyme 1-acyl-sn-glycerol-3-phosphate acyltransferase converts LPA into phosphatidic acid (1,2-diacyl-sn-glycerol 3-phosphate) by esterifying an acyl-group to the sn-2 position of the glycerol backbone. Next, magnesium-dependent phosphatidate phosphatase catalyzes the conversion of phosphatidic acid into diacylglycerol. Last, the enzyme diacylglycerol O-acyltransferase synthesizes triacylglycerol from diacylglycerol and a fatty acyl-CoA.

Reactions:
1. NADH + Dihydroxyacetone phosphate + Hydrogen Ion => NAD + Glycerol 3-phosphate; catalysed by Glycerol-3-phosphate dehydrogenase [NAD(+)], cytoplasmic (GPD1)
2. Docosahexaenoyl-CoA + Glycerol 3-phosphate => Coenzyme A + LPA(22:6(4Z,7Z,10Z,13Z,16Z,19Z)/0:0); catalysed by Glycerol-3-phosphate acyltransferase 1, mitochondrial (GPAM)
3. alpha-Linolenoyl-CoA + LPA(22:6(4Z,7Z,10Z,13Z,16Z,19Z)/0:0) => Coenzyme A + PA(22:6(4Z,7Z,10Z,13Z,16Z,19Z)/18:3(9Z,12Z,15Z)); catalysed by 1-acyl-sn-glycerol-3-phosphate acyltransferase alpha (AGPAT1)
4. Water + PA(22:6(4Z,7Z,10Z,13Z,16Z,19Z)/18:3(9Z,12Z,15Z)) => Phosphate + DG(22:6(4Z,7Z,10Z,13Z,16Z,19Z)/18:3(9Z,12Z,15Z)/0:0); catalysed by Phosphatidate phosphatase LPIN1 (LPIN1)
5. Docosahexaenoyl-CoA + DG(22:6(4Z,7Z,10Z,13Z,16Z,19Z)/18:3(9Z,12Z,15Z)/0:0) => Coenzyme A + TG(22:6(4Z,7Z,10Z,13Z,16Z,19Z)/18:3(9Z,12Z,15Z)/22:6(4Z,7Z,10Z,13Z,16Z,19Z))[iso3]; catalysed by Diacylglycerol O-acyltransferase 1 (DGAT1)

Linked pathways:
Glycolysis via Dihydroxyacetone phosphate

Proteins:
Glycerol-3-phosphate acyltransferase 1, mitochondrial (GPAM, Q9HCL2); Glycerol-3-phosphate dehydrogenase [NAD(+)], cytoplasmic (GPD1, P21695); 1-acyl-sn-glycerol-3-phosphate acyltransferase alpha (AGPAT1, Q99943); Diacylglycerol O-acyltransferase 1 (DGAT1, O75907); Phosphatidate phosphatase LPIN1 (LPIN1, Q14693)

Metabolites:
Coenzyme A; DG(22:6(4Z,7Z,10Z,13Z,16Z,19Z)/18:3(9Z,12Z,15Z)/0:0); Dihydroxyacetone phosphate; Docosahexaenoyl-CoA; Glycerol 3-phosphate; Hydrogen Ion; LPA(22:6(4Z,7Z,10Z,13Z,16Z,19Z)/0:0); NAD; NADH; PA(22:6(4Z,7Z,10Z,13Z,16Z,19Z)/18:3(9Z,12Z,15Z)); Phosphate; TG(22:6(4Z,7Z,10Z,13Z,16Z,19Z)/18:3(9Z,12Z,15Z)/22:6(4Z,7Z,10Z,13Z,16Z,19Z))[iso3]; Water; alpha-Linolenoyl-CoA

References:
PMID 18238778, PMID 21873652, PMID 16214399, PMID 8944226, PMID 24549054, PMID 7772607, PMID 14702039, PMID 17974005

Pathway: De Novo Triacylglycerol Biosynthesis TG(22:6(4Z,7Z,10Z,13Z,16Z,19Z)/18:3(9Z,12Z,15Z)/22:6(4Z,7Z,10Z,13Z,16Z,19Z)) (SMP0016171, PW017046)